Pathway: Viral life cycle - HIV-1 - Streptococcus agalactiae CJB111
KEGG pathway sagj03250
Organism: Streptococcus agalactiae CJB111 (Prokaryotes > Bacteria > Bacilli > Streptococcus)
Genes are placed on KEGG's reference pathway by orthology. The organism may not use every step.
Class: Genetic Information Processing > Information processing in viruses

[Genes]
ID870_02025: peptidylprolyl isomerase [K03767; EC 5.2.1.8]
